B_producta (DriesClose/Validation-PaRMMoSaHN): reductive acetyl coenzyme A pathway I (homoacetogenic bacteria)
Organism: an organism or community that the file does not name
9 reactions and 10 genes.

1. Formate:NADP+ oxidoreductase (rxn00103_c0), EC 1.17.1.10
   NADP + Formate => CO2 + NADPH  (cytosol)
   Genes: OCPOBL_03960 or OCPOBL_11025 or OCPOBL_18810 or OCPOBL_26950

2. 5,10-methylenetetrahydrofolate:NADP+ oxidoreductase (rxn00907_c0), EC 1.5.1.5
   NADP + 5-10-Methylenetetrahydrofolate <=> NADPH + 5-10-Methenyltetrahydrofolate  (cytosol)
   Genes: OCPOBL_05590

3. 5,10-Methenyltetrahydrofolate 5-hydrolase(decyclizing) (rxn01211_c0), EC 3.5.4.9
   H2O + 5-10-Methenyltetrahydrofolate <=> H+ + 10-Formyltetrahydrofolate  (cytosol)
   Genes: OCPOBL_05590

4. acetyl-CoA:corrinoid protein O-acetyltransferase (rxn12080_c0), EC 2.3.1.169
   2 H+ + Acetyl-CoA + Corrinoid <=> CoA + Methylcorrinoid + CO  (cytosol)
   Genes: OCPOBL_05550

5. carbon-monoxide,water:ferredoxin oxidoreductase (rxn07189_c0), EC 1.2.7.4
   H2O + 2 Oxidizedferredoxin + CO <=> 3 H+ + CO2 + 2 Reducedferredoxin  (cytosol)
   Genes: OCPOBL_05540 or OCPOBL_06090 or OCPOBL_06965

6. 5-methyltetrahydrofolate:ferredoxin oxidoreductase (rxn05942_c0), EC 1.5.7.1
   2 H+ + 5-10-Methylenetetrahydrofolate + 2 Reducedferredoxin => 5-Methyltetrahydrofolate + 2 Oxidizedferredoxin  (cytosol)

7. 5-Methyltetrahydrofolate:Corrinoid Co-methyltransferase (rxn06149_c0), EC 2.1.1.258
   H+ + 5-Methyltetrahydrofolate + Corrinoid <=> Tetrahydrofolate + Methylcorrinoid  (cytosol)

8. Formate:tetrahydrofolate ligase (ADP-forming) (rxn00690_c0), EC 6.3.4.3
   ATP + Formate + Tetrahydrofolate => Phosphate + ADP + 10-Formyltetrahydrofolate  (cytosol)
   Genes: OCPOBL_15075

9. carbon monoxide dehydrogenase/acetyl-CoA synthase (CODH/ACS) (rxn15962_c0), EC 2.3.1.169
   H+ + Acetyl-CoA + H4MPT => CoA + CO + 5-Methyl-H4MPT  (cytosol)
   Genes: OCPOBL_05540 or OCPOBL_06090 or OCPOBL_06965 or OCPOBL_05550

Genes: OCPOBL_03960, OCPOBL_11025, OCPOBL_18810, OCPOBL_26950, OCPOBL_15075, OCPOBL_05590, OCPOBL_05540, OCPOBL_06090, OCPOBL_06965, OCPOBL_05550